Squalene and cholesterol synthesis in Streptococcus gallolyticus subsp. gallolyticus ATCC 43143
Subsystem of AGORA 1.03 Streptococcus gallolyticus subsp. gallolyticus ATCC 43143, a genome-scale metabolic model of Streptococcus gallolyticus subsp. gallolyticus ATCC 43143. It holds 6 reactions and 7 genes.

reaction | equation | compartment | EC | gene rule | PMID
HMGCOARxi: Hydroxymethylglutaryl CoA reductase (ir) | 2 H+ + Hydroxymethylglutaryl-CoA + 2 NADH -> CoA + (R)-mevalonate + 2 NAD+ | cytosol | - | g.3836.peg.7 | -
MEVK1c: Mevalonate Kinase (ATP) Cytosol | ATP + (R)-mevalonate -> (R)-5-phosphonatomevalonate(3-) + ADP + H+ | cytosol | - | g.3836.peg.384 or g.3836.peg.475 | -
PMEVKc: Phosphomevalonate Kinase, Cytosol | (R)-5-phosphonatomevalonate(3-) + ATP -> (R)-5-Diphosphomevalonate + ADP | cytosol | - | g.3836.peg.582 | -
DPMVDc: Diphosphomevalonate Decarboxylase, Cytosol | (R)-5-Diphosphomevalonate + ATP -> ADP + CO2 + Isopentenyl diphosphate + phosphate | cytosol | - | g.3836.peg.38 | -
IPDDI: Isopentenyl-Diphosphate D-Isomerase | Isopentenyl diphosphate <-> Dimethylallyl diphosphate | cytosol | 5.3.3.2 | g.3836.peg.541 | -
HMGCOAS: Hydroxymethylglutaryl CoA synthase | CoA + H+ + Hydroxymethylglutaryl-CoA <-> Acetoacetyl-CoA + Acetyl-CoA + H2O | cytosol | 2.3.3.10 | g.3836.peg.862 | -